One subsystem of AGORA2 Streptococcus agalactiae LMG 14838, a genome-scale metabolic model of Streptococcus agalactiae LMG 14838, version 2.01: 3 reactions and 5 genes.

1. geranial:NAD+ oxidoreductase
   H2O + NAD+ + trans-Citral ⇌ Geranic acid + 2 H+ + NADH  (cytosol)
   Genes: SAG0137_RS24125 or WP_000542446.1

2. 3-hydroxy-5-methylhex-4-enoyl-CoA:NAD+ oxidoreductase
   3-Hydroxy-5-methylhex-4-enoyl-CoA + NAD+ ⇌ 5-Methyl-3-oxo-4-hexenoyl-CoA + H+ + NADH  (cytosol)
   Genes: SAG0137_RS15510

3. 3-hydroxy-3-(4-methylpent-3-en-1-yl)glutaryl-CoA acetate-lyase
   3-Hydroxy-3-(4-methylpent-3-en-1-yl)glutaryl-CoA ⇌ 7-Methyl-3-oxo-6-octenoyl-CoA + Acetate  (cytosol)
   Genes: SAG0137_RS18150 or WP_000654093.1

Genes: SAG0137_RS24125, WP_000542446.1, SAG0137_RS15510, SAG0137_RS18150, WP_000654093.1

Subsystem: Geraniol degradation